One subsystem of Gut microbiome atlas model msp_0399, a genome-scale metabolic model of Faecalibacterium prausnitzii 5 (metagenomic species pangenome msp_0399): 4 reactions.
The model file names no subsystems; reactions are grouped by the subsystem or pathway that their identifiers have in BiGG, VMH, KEGG or MetaCyc, so a group may be only a fragment of its pathway.

1. L-Fuculose-1-phosphate lactaldehyde-lyase, EC 4.1.2.17
   L-Fuculose1-phosphate <-> Glycerone-phosphate + L-Lactaldehyde  (cytosol)

2. Protein-N(pai)-phosphohistidine:sugar N(pai)-phosphotransferase, EC 2.7.1.69
   H+ + D-Fructose + Protein N-pros-phosphohistidine -> D-fructose-1-phosphate + Protein histidine  (cytosol)

3. ATP:D-fructose-1-phosphate 6-phosphotransferase, EC 2.7.1.56
   ATP + D-fructose-1-phosphate -> ADP + D-fructose-1,6-bisphosphate  (cytosol)

4. D-Fructose 1-phosphate D-glyceraldehyde-3-phosphate-lyase, EC 4.1.2.13
   D-fructose-1-phosphate -> Glycerone-phosphate + D-Glyceraldehyde  (cytosol)

Subsystem: Fructose and mannose metabolism